Metabolic pathways - Neorhizobium galegae bv. officinalis bv. officinalis HAMBI 1141 (part 5 of 9)
KEGG pathway ngl01100
Organism: Neorhizobium galegae bv. officinalis bv. officinalis HAMBI 1141 (Prokaryotes > Bacteria > Alphaproteobacteria > Neorhizobium)
Genes are placed on KEGG's reference pathway by orthology. The organism may not use every step.

[Formaldehyde assimilation, serine pathway (module M00346, partly present)]
Step 6: Phosphoenolpyruvate <=> Oxaloacetate. Reaction R00345. No gene is listed for this step.
Step 7: Oxaloacetate <=> (S)-Malate. Reaction R00342 (RG1141_CH36110), as in step 10 of module M00009.
Step 8: (S)-Malate <=> L-Malyl-CoA. Reaction R01256. No gene is listed for this step.
Step 9: L-Malyl-CoA <=> Glyoxylate. Reaction R00473. No gene is listed for this step.
Step 10: Glyoxylate <=> Glycine. Reaction R00588. No gene is listed for this step.

[Pyridoxal phosphate biosynthesis, erythrose-4P => pyridoxal-P (module M00124, partly present)]
Step 1: D-Erythrose 4-phosphate <=> 4-Phospho-D-erythronate. Reaction R01825. No gene is listed for this step.
Step 2: 4-Phospho-D-erythronate <=> 2-Oxo-3-hydroxy-4-phosphobutanoate. Reaction R04210. No gene is listed for this step.
Step 3: 2-Oxo-3-hydroxy-4-phosphobutanoate <=> O-Phospho-4-hydroxy-L-threonine. O-Phospho-4-hydroxy-L-threonine + 2-Oxoglutarate <=> 2-Oxo-3-hydroxy-4-phosphobutanoate + L-Glutamate (R05085, EC 2.6.1.52). Catalysed by phosphoserine aminotransferase: RG1141_CH29020.
Step 4: O-Phospho-4-hydroxy-L-threonine <=> 2-Amino-3-oxo-4-phosphonooxybutyrate. O-Phospho-4-hydroxy-L-threonine + NAD+ <=> 2-Amino-3-oxo-4-phosphonooxybutyrate + NADH + H+ (R05681, EC 1.1.1.262). Catalysed by 4-hydroxythreonine-4-phosphate dehydrogenase: RG1141_CH10330.
Step 5: 2-Amino-3-oxo-4-phosphonooxybutyrate <=> 3-Amino-2-oxopropyl phosphate. 2-Amino-3-oxo-4-phosphonooxybutyrate <=> 3-Amino-2-oxopropyl phosphate + CO2 (R07406, EC 1.1.1.262). Catalysed by 4-hydroxythreonine-4-phosphate dehydrogenase: RG1141_CH10330.
Step 6: 3-Amino-2-oxopropyl phosphate <=> Pyridoxine phosphate. 3-Amino-2-oxopropyl phosphate + 1-Deoxy-D-xylulose 5-phosphate <=> Pyridoxine phosphate + Orthophosphate + 2 H2O (R05838, EC 2.6.99.2). Catalysed by pyridoxine 5-phosphate synthase: RG1141_CH20170.
Step 7: Pyridoxine phosphate <=> Pyridoxal phosphate. Pyridoxine phosphate + Oxygen <=> Hydrogen peroxide + Pyridoxal phosphate (R00278, EC 1.4.3.5). Catalysed by pyridoxamine 5'-phosphate oxidase: RG1141_CH05930.

[Methylcitrate cycle (module M00982, partly present)]
Step 1: Oxaloacetate + Propanoyl-CoA <=> 2-Methylcitrate. Reaction R00931. No gene is listed for this step.
Step 2: 2-Methylcitrate <=> 2-Methyl-trans-aconitate. Reaction R11263. No gene is listed for this step.
Step 3: 2-Methyl-trans-aconitate <=> (Z)-But-2-ene-1,2,3-tricarboxylate. Reaction R11264. No gene is listed for this step.
Step 4: (Z)-But-2-ene-1,2,3-tricarboxylate <=> (2S,3R)-3-Hydroxybutane-1,2,3-tricarboxylate. (2S,3R)-3-Hydroxybutane-1,2,3-tricarboxylate <=> (Z)-But-2-ene-1,2,3-tricarboxylate + H2O (R04425, EC 4.2.1.99). Catalysed by aconitate hydratase A / 2-methylisocitrate dehydratase: RG1141_CH36630.
Step 5: (2S,3R)-3-Hydroxybutane-1,2,3-tricarboxylate <=> Succinate. (2S,3R)-3-Hydroxybutane-1,2,3-tricarboxylate <=> Pyruvate + Succinate (R00409, EC 4.1.3.30). Catalysed by isocitrate/methylisocitrate lyase: RG1141_CH02960.
Step 6: Succinate <=> Fumarate. Reaction R02164 (RG1141_CH36150, RG1141_CH36140, RG1141_CH36170, RG1141_CH36160), as in step 8 of module M00009.
Step 7: Fumarate <=> (S)-Malate. Reaction R01082 (RG1141_PB00410, RG1141_CH16470), as in step 9 of module M00009.
Step 8: (S)-Malate <=> Oxaloacetate. Reaction R00342 (RG1141_CH36110), as in step 10 of module M00009.

[GABA (gamma-Aminobutyrate) shunt (module M00027, partly present)]
Step 1: L-Glutamate <=> 4-Aminobutanoate. Reaction R00261. No gene is listed for this step.
Step 2: 4-Aminobutanoate <=> Succinate semialdehyde. 4-Aminobutanoate + 2-Oxoglutarate <=> Succinate semialdehyde + L-Glutamate (R01648, EC 2.6.1.19). Catalysed by 4-aminobutyrate aminotransferase: RG1141_PA08080; 4-aminobutyrate aminotransferase / (S)-3-amino-2-methylpropionate transaminase / 5-aminovalerate transaminase: RG1141_PB00340. Alternatively: 4-Aminobutanoate + Pyruvate <=> Succinate semialdehyde + L-Alanine (R10178, EC 2.6.1.96). Catalysed by 4-aminobutyrate---pyruvate transaminase: RG1141_CH37570.
Step 3: Succinate semialdehyde <=> Succinate. Succinate semialdehyde + NAD+ + H2O <=> Succinate + NADH + H+ (R00713, EC 1.2.1.16). Catalysed by succinate-semialdehyde dehydrogenase / glutarate-semialdehyde dehydrogenase: RG1141_CH31990, RG1141_PA00810, RG1141_PA01800, RG1141_PA07600, RG1141_PA08070, RG1141_PA09520. Alternatively: Succinate semialdehyde + NADP+ + H2O <=> Succinate + NADPH + H+ (R00714, EC 1.2.1.16, 1.2.1.79). Catalysed by succinate-semialdehyde dehydrogenase / glutarate-semialdehyde dehydrogenase: RG1141_CH31990, RG1141_PA00810, RG1141_PA01800, RG1141_PA07600, RG1141_PA08070, RG1141_PA09520.

[Glucuronate degradation, glucuronate => pyruvate + glyceraldehyde-3P (module M00061, partly present)]
Step 1: D-Glucuronate <=> D-Fructuronate. Reaction R01482. No gene is listed for this step.
Step 2: D-Fructuronate <=> D-Mannonate. D-Mannonate + NAD+ <=> D-Fructuronate + NADH + H+ (R02454, EC 1.1.1.57). Catalysed by fructuronate reductase: yeiQ (RG1141_PA05290).
Step 3: D-Mannonate <=> 2-Dehydro-3-deoxy-D-gluconate. D-Mannonate <=> 2-Dehydro-3-deoxy-D-gluconate + H2O (R05606, EC 4.2.1.8). Catalysed by mannonate dehydratase: RG1141_CH05820, RG1141_PA04360, RG1141_PA14290.
Step 4: 2-Dehydro-3-deoxy-D-gluconate <=> 2-Dehydro-3-deoxy-6-phospho-D-gluconate. ATP + 2-Dehydro-3-deoxy-D-gluconate <=> ADP + 2-Dehydro-3-deoxy-6-phospho-D-gluconate (R01541, EC 2.7.1.45). Catalysed by 2-dehydro-3-deoxygluconokinase: RG1141_CH26110.
Step 5: 2-Dehydro-3-deoxy-6-phospho-D-gluconate <=> Pyruvate + D-Glyceraldehyde 3-phosphate. Reaction R05605 (RG1141_CH31040), as in step 4 of module M00008.

[Pantothenate biosynthesis, valine/L-aspartate => pantothenate (module M00119, partly present)]
Step 1: L-Valine <=> 3-Methyl-2-oxobutanoic acid. Reaction R01214 (RG1141_CH07450), as in step 5 of module M00019.
Step 2: 3-Methyl-2-oxobutanoic acid <=> 2-Dehydropantoate. 5,10-Methylenetetrahydrofolate + 3-Methyl-2-oxobutanoic acid + H2O <=> Tetrahydrofolate + 2-Dehydropantoate (R01226, EC 2.1.2.11). Catalysed by 3-methyl-2-oxobutanoate hydroxymethyltransferase: RG1141_PA09700, RG1141_PA12060.
Step 3: 2-Dehydropantoate <=> (R)-Pantoate. (R)-Pantoate + NADP+ <=> 2-Dehydropantoate + NADPH + H+ (R02472, EC 1.1.1.169). Catalysed by 2-dehydropantoate 2-reductase: RG1141_CH13140.
Step 4: New starting compound: L-Aspartate <=> beta-Alanine. Reaction R00489. No gene is listed for this step.
Step 5: (R)-Pantoate + beta-Alanine <=> Pantothenate. ATP + (R)-Pantoate + beta-Alanine <=> AMP + Diphosphate + Pantothenate (R02473, EC 6.3.2.1). Catalysed by pantoate--beta-alanine ligase: RG1141_PA09710.

[Denitrification, nitrate => nitrogen (module M00529, partly present)]
Step 1: Nitrate <=> Nitrite. Reaction R00798 (RG1141_CH33430), as in step 1 of module M00531.
Step 2: Nitrite <=> Nitric oxide. Nitric oxide + H2O + Ferricytochrome c <=> Nitrite + Ferrocytochrome c + H+ (R00783, EC 1.7.2.1). Catalysed by nitrite reductase (NO-forming): nirK (RG1141_CH34420). Alternatively: Nitric oxide + H2O + Oxidized azurin <=> Nitrite + Reduced azurin + H+ (R00785, EC 1.7.2.1). Catalysed by nitrite reductase (NO-forming): nirK.
Step 3: Nitric oxide <=> Nitrous oxide. 2 Nitric oxide + 2 Ferrocytochrome c + 2 H+ <=> Nitrous oxide + 2 Ferricytochrome c + H2O (R00294, EC 1.7.2.5). Catalysed by nitric oxide reductase subunit C: norC (RG1141_CH34810); nitric oxide reductase subunit B: norB (RG1141_CH34820).
Step 4: Nitrous oxide <=> Nitrogen. Reaction R02804. No gene is listed for this step.

[Purine degradation, xanthine => urea (module M00546, partly present)]
Step 1: Xanthine <=> Urate. Reaction R02103 (RG1141_CH32950, RG1141_PA10070, RG1141_CH32960, RG1141_PA10060, RG1141_CH26410, RG1141_CH26430, RG1141_CH32970, RG1141_PA10050), as in step 7 of module M00958.
Step 2: Urate <=> 5-Hydroxyisourate. Urate + NADH + H+ + Oxygen <=> 5-Hydroxyisourate + NAD+ + H2O (R09514, EC 1.14.13.113). Catalysed by FAD-dependent urate hydroxylase: RG1141_PA06260, RG1141_PA06550.
Step 3: 5-Hydroxyisourate <=> 5-Hydroxy-2-oxo-4-ureido-2,5-dihydro-1H-imidazole-5-carboxylate. 5-Hydroxyisourate + H2O <=> 5-Hydroxy-2-oxo-4-ureido-2,5-dihydro-1H-imidazole-5-carboxylate (R06601, EC 3.5.2.17). Catalysed by 5-hydroxyisourate hydrolase: RG1141_CH26600.
Step 4: 5-Hydroxy-2-oxo-4-ureido-2,5-dihydro-1H-imidazole-5-carboxylate <=> (S)-Allantoin. Reaction R06604. No gene is listed for this step.
Step 5: (S)-Allantoin <=> Allantoate. (S)-Allantoin + H2O <=> Allantoate (R02425, EC 3.5.2.5). Catalysed by allantoinase: RG1141_CH40550; allantoinase: RG1141_CH26650.
Step 6: Allantoate <=> Urea. Reaction R02422. No gene is listed for this step.

[GDP-D-Rha4N biosynthesis, Fru-6P => GDP-D-Rha4N (module M01006, partly present)]
Step 1: D-Fructose 6-phosphate <=> D-Mannose 6-phosphate. Reaction R00772. No gene is listed for this step.
Step 2: D-Mannose 6-phosphate <=> D-Mannose 1-phosphate (R01818, EC 5.4.2.8). Catalysed by phosphomannomutase: RG1141_CH43210.
Step 3: D-Mannose 1-phosphate <=> GDP-mannose. GTP + D-Mannose 1-phosphate <=> Diphosphate + GDP-mannose (R00885, EC 2.7.7.13). Catalysed by mannose-1-phosphate guanylyltransferase: RG1141_CH43200.
Step 4: GDP-mannose <=> GDP-4-dehydro-6-deoxy-D-mannose. Reaction R00888 (bme9), as in step 1 of module M01016.
Step 5: GDP-4-dehydro-6-deoxy-D-mannose <=> GDP-4-amino-4,6-dideoxy-alpha-D-mannose. GDP-4-amino-4,6-dideoxy-alpha-D-mannose + 2-Oxoglutarate <=> GDP-4-dehydro-6-deoxy-D-mannose + L-Glutamate (R10460, EC 2.6.1.102). Catalysed by perosamine synthetase: RG1141_PA05570.

[GABA biosynthesis, prokaryotes, putrescine => GABA (module M00136, partly present)]
Step 1: Putrescine <=> gamma-L-Glutamylputrescine. Reaction R07414. No gene is listed for this step.
Step 2: gamma-L-Glutamylputrescine <=> gamma-Glutamyl-gamma-aminobutyraldehyde. gamma-L-Glutamylputrescine + H2O + Oxygen <=> gamma-Glutamyl-gamma-aminobutyraldehyde + Ammonia + Hydrogen peroxide (R07415, EC 1.4.3.-). Catalysed by gamma-glutamylputrescine oxidase: RG1141_CH02890, RG1141_CH03300.
Step 3: gamma-Glutamyl-gamma-aminobutyraldehyde <=> 4-(L-gamma-Glutamylamino)butanoate. gamma-Glutamyl-gamma-aminobutyraldehyde + NAD+ + H2O <=> 4-(L-gamma-Glutamylamino)butanoate + NADH + H+ (R07417, EC 1.2.1.99). Catalysed by 4-(gamma-glutamylamino)butanal dehydrogenase: RG1141_PB00310. Alternatively: gamma-Glutamyl-gamma-aminobutyraldehyde + NADP+ + H2O <=> 4-(L-gamma-Glutamylamino)butanoate + NADPH + H+ (R07418, EC 1.2.1.99). Catalysed by 4-(gamma-glutamylamino)butanal dehydrogenase: RG1141_PB00310.
Step 4: 4-(L-gamma-Glutamylamino)butanoate <=> 4-Aminobutanoate. Reaction R07419. No gene is listed for this step.

[CMP-KDO biosynthesis, ribulose-5P => CMP-KDO (module M00063, partly present)]
Step 1: D-Ribulose 5-phosphate <=> D-Arabinose 5-phosphate. D-Arabinose 5-phosphate <=> D-Ribulose 5-phosphate (R01530, EC 5.3.1.13). Catalysed by arabinose-5-phosphate isomerase: RG1141_CH30000.
Step 2: D-Arabinose 5-phosphate <=> 3-Deoxy-D-manno-octulosonate 8-phosphate. 3-Deoxy-D-manno-octulosonate 8-phosphate + Orthophosphate <=> Phosphoenolpyruvate + D-Arabinose 5-phosphate + H2O (R03254, EC 2.5.1.55). Catalysed by 2-dehydro-3-deoxyphosphooctonate aldolase (KDO 8-P synthase): RG1141_CH15500.
Step 3: 3-Deoxy-D-manno-octulosonate 8-phosphate <=> 3-Deoxy-D-manno-octulosonate. Reaction R03350. No gene is listed for this step.
Step 4: 3-Deoxy-D-manno-octulosonate <=> CMP-3-deoxy-D-manno-octulosonate. CTP + 3-Deoxy-D-manno-octulosonate <=> Diphosphate + CMP-3-deoxy-D-manno-octulosonate (R03351, EC 2.7.7.38). Catalysed by 3-deoxy-manno-octulosonate cytidylyltransferase (CMP-KDO synthetase): RG1141_CH42460.

[Isoleucine biosynthesis, pyruvate => 2-oxobutanoate (module M00535, partly present)]
Step 1: Pyruvate <=> (R)-2-Methylmalate. Reaction R07399. No gene is listed for this step.
Step 2: (R)-2-Methylmalate <=> 2-Methylmaleate. (R)-2-Methylmalate <=> 2-Methylmaleate + H2O (R03896, EC 4.2.1.35). Catalysed by 3-isopropylmalate/(R)-2-methylmalate dehydratase large subunit: RG1141_CH36930; 3-isopropylmalate/(R)-2-methylmalate dehydratase small subunit: RG1141_CH39520.
Step 3: 2-Methylmaleate <=> D-erythro-3-Methylmalate. 2-Methylmaleate + H2O <=> D-erythro-3-Methylmalate (R03898, EC 4.2.1.35). Catalysed by 3-isopropylmalate/(R)-2-methylmalate dehydratase large subunit: RG1141_CH36930; 3-isopropylmalate/(R)-2-methylmalate dehydratase small subunit: RG1141_CH39520.
Step 4: D-erythro-3-Methylmalate <=> 2-Oxobutanoate. 2-Oxobutanoate + CO2 + NADH + H+ <=> D-erythro-3-Methylmalate + NAD+ (R00994, EC 1.1.1.85). Catalysed by 3-isopropylmalate dehydrogenase: RG1141_CH39540.

[Thiamine biosynthesis, archaea, AIR (+ NAD+) => TMP/TPP (module M00896, partly present)]
Step 1: Glycine + NAD+ <=> ADP-5-ethyl-4-methylthiazole-2-carboxylate. Reaction R12026. No gene is listed for this step.
Step 2: ADP-5-ethyl-4-methylthiazole-2-carboxylate <=> 2-(2-Carboxy-4-methylthiazol-5-yl)ethyl phosphate. Reaction R10711. No gene is listed for this step.
Step 3: New starting compound: Aminoimidazole ribotide <=> 4-Amino-2-methyl-5-(phosphooxymethyl)pyrimidine. Aminoimidazole ribotide + S-Adenosyl-L-methionine <=> 4-Amino-2-methyl-5-(phosphooxymethyl)pyrimidine + 5'-Deoxyadenosine + L-Methionine + Formate + CO (R03472, EC 4.1.99.17). Catalysed by phosphomethylpyrimidine synthase: RG1141_CH38760.
Step 4: 4-Amino-2-methyl-5-(phosphooxymethyl)pyrimidine <=> 4-Amino-5-hydroxymethyl-2-methylpyrimidine diphosphate. Reaction R04509 (RG1141_PA01460), as in step 3 of module M00899.
Step 5: 4-Amino-5-hydroxymethyl-2-methylpyrimidine diphosphate + 2-(2-Carboxy-4-methylthiazol-5-yl)ethyl phosphate <=> Thiamin monophosphate. 4-Amino-5-hydroxymethyl-2-methylpyrimidine diphosphate + 2-(2-Carboxy-4-methylthiazol-5-yl)ethyl phosphate <=> Thiamin monophosphate + Diphosphate + CO2 (R10712, EC 2.5.1.3). Catalysed by thiamine-phosphate pyrophosphorylase: RG1141_CH29680, RG1141_PA01470.
Step 6: Thiamin monophosphate <=> Thiamin diphosphate. Reaction R00617. No gene is listed for this step.

[UDP-MurNAc biosynthesis, anhMurNAc => UDP-MurNAc (module M00996, partly present)]
Step 1: 1,6-Anhydro-N-acetyl-beta-muramate <=> N-Acetylmuramic acid 6-phosphate. ATP + 1,6-Anhydro-N-acetyl-beta-muramate + H2O <=> ADP + N-Acetylmuramic acid 6-phosphate (R12755, EC 2.7.1.170). Catalysed by anhydro-N-acetylmuramic acid kinase: RG1141_CH22860.
Step 2: N-Acetylmuramic acid 6-phosphate <=> N-Acetylmuramate. Reaction R11785. No gene is listed for this step.
Step 3: N-Acetylmuramate <=> N-Acetylmuramic acid alpha-1-phosphate. N-Acetylmuramate + ATP <=> N-Acetylmuramic acid alpha-1-phosphate + ADP (R11024, EC 2.7.1.221). Catalysed by N-acetylmuramate 1-kinase: RG1141_CH40130.
Step 4: N-Acetylmuramic acid alpha-1-phosphate <=> UDP-N-acetylmuramate. N-Acetylmuramic acid alpha-1-phosphate + UTP <=> UDP-N-acetylmuramate + Diphosphate (R11025, EC 2.7.7.99). Catalysed by N-acetyl-alpha-D-muramate 1-phosphate uridylyltransferase: RG1141_CH40120.

[C10-C20 isoprenoid biosynthesis, bacteria (module M00364, partly present)]
Step 1: Dimethylallyl diphosphate + Isopentenyl diphosphate <=> Geranyl diphosphate. Dimethylallyl diphosphate + Isopentenyl diphosphate <=> Diphosphate + Geranyl diphosphate (R01658, EC 2.5.1.1). Catalysed by farnesyl diphosphate synthase: RG1141_CH37420.
Step 2: Geranyl diphosphate + Isopentenyl diphosphate <=> trans,trans-Farnesyl diphosphate. Geranyl diphosphate + Isopentenyl diphosphate <=> Diphosphate + trans,trans-Farnesyl diphosphate (R02003, EC 2.5.1.10). Catalysed by farnesyl diphosphate synthase: RG1141_CH37420.
Step 3: trans,trans-Farnesyl diphosphate + Isopentenyl diphosphate <=> Geranylgeranyl diphosphate. Reaction R02061. No gene is listed for this step.

[Methionine degradation (module M00035, partly present)]
Step 1: L-Methionine <=> S-Adenosyl-L-methionine. Orthophosphate + Diphosphate + S-Adenosyl-L-methionine <=> ATP + L-Methionine + H2O (R00177, EC 2.5.1.6). Catalysed by S-adenosylmethionine synthetase: RG1141_CH00470.
Step 2: S-Adenosyl-L-methionine <=> S-Adenosyl-L-homocysteine. Reaction R04858. No gene is listed for this step.
Step 3: S-Adenosyl-L-homocysteine <=> L-Homocysteine. S-Adenosyl-L-homocysteine + H2O <=> Adenosine + L-Homocysteine (R00192, EC 3.13.2.1). Catalysed by adenosylhomocysteinase: RG1141_CH40150.
Step 4: L-Serine + L-Homocysteine <=> L-Cystathionine. Reaction R01290. No gene is listed for this step.

[GABA biosynthesis, eukaryotes, putrescine => GABA (module M00135, partly present)]
Step 1: Putrescine <=> N-Acetylputrescine. Reaction R01156. No gene is listed for this step.
Step 2: N-Acetylputrescine <=> N4-Acetylaminobutanal. N-Acetylputrescine + H2O + Oxygen <=> N4-Acetylaminobutanal + Ammonia + Hydrogen peroxide (R04025, EC 1.4.3.4). Catalysed by monoamine oxidase: RG1141_PA03580.
Step 3: N4-Acetylaminobutanal <=> 4-Acetamidobutanoate. N4-Acetylaminobutanal + NAD+ + H2O <=> 4-Acetamidobutanoate + NADH + H+ (R05050, EC 1.2.1.3). Catalysed by aldehyde dehydrogenase (NAD+): RG1141_CH27990, RG1141_PA09500.
Step 4: 4-Acetamidobutanoate <=> 4-Aminobutanoate. Reaction R01987. No gene is listed for this step.

[Galactose degradation, Leloir pathway, galactose => alpha-D-glucose-1P (module M00632, partly present)]
Step 1: D-Galactose <=> alpha-D-Galactose (R10619, EC 5.1.3.3). Catalysed by aldose 1-epimerase: RG1141_CH22920, RG1141_CH37140.
Step 2: alpha-D-Galactose <=> alpha-D-Galactose 1-phosphate. Reaction R01092. No gene is listed for this step.
Step 3: alpha-D-Galactose 1-phosphate + UDP-glucose <=> UDP-alpha-D-galactose + D-Glucose 1-phosphate. Reaction R00955. No gene is listed for this step.
Step 4: UDP-alpha-D-galactose <=> UDP-glucose. UDP-glucose <=> UDP-alpha-D-galactose (R00291, EC 5.1.3.2). Catalysed by UDP-glucose 4-epimerase: exoB (RG1141_CH28070), RG1141_PA05450.

[Glycogen degradation, glycogen => glucose-6P (module M00855, partly present)]
Step 1: Starch <=> D-Glucose 1-phosphate. Starch + Orthophosphate <=> Amylose + D-Glucose 1-phosphate (R02111, EC 2.4.1.1). Catalysed by glycogen phosphorylase: RG1141_CH30430; glycogen debranching enzyme: glgX (RG1141_CH30490).
Step 2: D-Glucose 1-phosphate <=> D-Glucose 6-phosphate (R08639, EC 5.4.2.2). Catalysed by phosphoglucomutase: RG1141_CH30470.

[CDP-Abe biosynthesis, Glc-1P => CDP-Abe (module M01030, partly present)]
Step 1: D-Glucose 1-phosphate <=> CDP-glucose. CTP + D-Glucose 1-phosphate <=> Diphosphate + CDP-glucose (R00956, EC 2.7.7.33). Catalysed by glucose-1-phosphate cytidylyltransferase: RG1141_CH02490.
Step 2: CDP-glucose <=> CDP-4-dehydro-6-deoxy-D-glucose. CDP-glucose <=> CDP-4-dehydro-6-deoxy-D-glucose + H2O (R02426, EC 4.2.1.45). Catalysed by CDP-glucose 4,6-dehydratase: RG1141_CH02480.
Step 3: CDP-4-dehydro-6-deoxy-D-glucose <=> CDP-4-dehydro-3,6-dideoxy-D-glucose. Reaction R03391 or R03392. No gene is listed for this step.
Step 4: CDP-4-dehydro-3,6-dideoxy-D-glucose <=> CDP-abequose. Reaction R08711. No gene is listed for this step.

[Dimethylsulfoniopropionate (DMSP) degradation, demethylation pathway, DMSP => methanethiol (module M00990, partly present)]
Step 1: S,S-Dimethyl-beta-propiothetin <=> 3-(Methylthio)propanoate. Reaction R10333. No gene is listed for this step.
Step 2: 3-(Methylthio)propanoate <=> 3-(Methylthio)propanoyl-CoA. Reaction R10820. No gene is listed for this step.
Step 3: 3-(Methylthio)propanoyl-CoA <=> 3-(Methylthio)acryloyl-CoA. 3-(Methylthio)propanoyl-CoA + Acceptor <=> 3-(Methylthio)acryloyl-CoA + Reduced acceptor (R11130, EC 1.3.99.41). Catalysed by 3-(methylsulfanyl)propanoyl-CoA dehydrogenase: RG1141_CH05420, RG1141_PA05150.
Step 4: 3-(Methylthio)acryloyl-CoA <=> Methanethiol + Acetaldehyde. 3-(Methylthio)acryloyl-CoA + 2 H2O <=> Acetaldehyde + Methanethiol + CoA + CO2 (R10936, EC 4.2.1.155). Catalysed by (methylthio)acryloyl-CoA hydratase: RG1141_CH41200.

[Further reactions]
- 3-Hydroxypropionyl-CoA <=> Propenoyl-CoA. 3-Hydroxypropionyl-CoA <=> Propenoyl-CoA + H2O (R03045, EC 4.2.1.17). Catalysed by enoyl-CoA hydratase: RG1141_CH45230; 3-hydroxyacyl-CoA dehydrogenase / enoyl-CoA hydratase / 3-hydroxybutyryl-CoA epimerase: RG1141_PA05190.
- Propenoyl-CoA <=> Propanoyl-CoA. Propanoyl-CoA + NADP+ <=> Propenoyl-CoA + NADPH + H+ (R00919, EC 1.3.1.-). Catalysed by acrylyl-CoA reductase (NADPH): RG1141_CH33170.
- 7,9,12-Octaketide intermediate 3 <=> Octaketide bicyclic intermediate. 7,9,12-Octaketide intermediate 3 <=> Octaketide bicyclic intermediate + H2O (R09305, EC 4.-.-.-). Catalysed by cyclase: RG1141_CH44170.
- Catechol <=> 2-Hydroxymuconate semialdehyde. Catechol + Oxygen <=> 2-Hydroxymuconate semialdehyde (R00816, EC 1.13.11.2). Catalysed by catechol 2,3-dioxygenase: RG1141_CH07760.
- 2-Hydroxymuconate <=> gamma-Oxalocrotonate (R03966, EC 5.3.2.6). Catalysed by 4-oxalocrotonate tautomerase: RG1141_CH08220, RG1141_CH30890, RG1141_CH32890.
- 2-Hydroxy-2,4-pentadienoate <=> 4-Hydroxy-2-oxopentanoate. 2-Hydroxy-2,4-pentadienoate + H2O <=> 4-Hydroxy-2-oxopentanoate (R02601, EC 4.2.1.80). Catalysed by 2-keto-4-pentenoate hydratase: RG1141_CH34640.
- 4-Methylcatechol <=> 2-Hydroxy-5-methyl-cis,cis-muconic semialdehyde. 4-Methylcatechol + Oxygen <=> 2-Hydroxy-5-methyl-cis,cis-muconic semialdehyde (R05295, EC 1.13.11.2). Catalysed by catechol 2,3-dioxygenase: RG1141_CH07760.
- 2-Hydroxy-5-methyl-cis,cis-muconate <=> 2-Oxo-5-methyl-cis-muconate (R05389, EC 5.3.2.6). Catalysed by 4-oxalocrotonate tautomerase: RG1141_CH08220, RG1141_CH30890, RG1141_CH32890.
- Pyruvate <=> Oxaloacetate. ATP + Pyruvate + HCO3- <=> ADP + Orthophosphate + Oxaloacetate (R00344, EC 6.4.1.1). Catalysed by pyruvate carboxylase: RG1141_CH37480.
- Acetoacetyl-CoA <=> (R)-3-Hydroxybutanoyl-CoA. (R)-3-Hydroxybutanoyl-CoA + NADP+ <=> Acetoacetyl-CoA + NADPH + H+ (R01977, EC 1.1.1.36). Catalysed by acetoacetyl-CoA reductase: RG1141_CH37350.
- (2S)-Ethylmalonyl-CoA <=> (2R)-Ethylmalonyl-CoA (R09979, EC 5.1.99.1). Catalysed by methylmalonyl-CoA/ethylmalonyl-CoA epimerase: RG1141_CH11960.
- 2-Oxoglutarate <=> L-Glutamate. L-Glutamate + NADP+ + H2O <=> 2-Oxoglutarate + Ammonia + NADPH + H+ (R00248, EC 1.4.1.13). Catalysed by glutamate synthase (NADPH) large chain: RG1141_CH30090; glutamate synthase (NADPH) small chain: RG1141_CH30060.
- 5'-Methylthioadenosine <=> 5-Methylthio-D-ribose. 5'-Methylthioadenosine + H2O <=> Adenine + 5-Methylthio-D-ribose (R01401, EC 3.2.2.9). Catalysed by adenosylhomocysteine nucleosidase: RG1141_CH44770.
- 5'-Methylthioadenosine <=> S-Methyl-5-thio-D-ribose 1-phosphate. 5'-Methylthioadenosine + Orthophosphate <=> Adenine + S-Methyl-5-thio-D-ribose 1-phosphate (R01402, EC 2.4.2.28). Catalysed by purine-nucleoside/S-methyl-5'-thioadenosine phosphorylase / adenosine deaminase: RG1141_CH25040.
- 4-Methylthio-2-oxobutanoic acid <=> L-Methionine. 4-Methylthio-2-oxobutanoic acid + L-Glutamate <=> L-Methionine + 2-Oxoglutarate (R07396, EC 2.6.1.57). Catalysed by aromatic-amino-acid transaminase: RG1141_PA07650.
- Geranylgeranyl diphosphate <=> Prephytoene diphosphate. 2 Geranylgeranyl diphosphate <=> Diphosphate + Prephytoene diphosphate (R02065, EC 2.5.1.32). Catalysed by 15-cis-phytoene synthase: RG1141_CH14220.
- Prephytoene diphosphate <=> 15-cis-Phytoene. Prephytoene diphosphate <=> Diphosphate + 15-cis-Phytoene (R04218, EC 2.5.1.32). Catalysed by 15-cis-phytoene synthase: RG1141_CH14220.
- trans-Anhydromevalonate 5-phosphate <=> Isopentenyl phosphate. trans-Anhydromevalonate 5-phosphate <=> Isopentenyl phosphate + CO2 (R12895, EC 4.1.1.126). Catalysed by flavin prenyltransferase: ubiG.
- (5S,6S)-6-Amino-5-hydroxycyclohexa-1,3-diene-1-carboxylate <=> (1R,6S)-6-Amino-5-oxocyclohex-2-ene-1-carboxylate (R09707, EC 5.3.3.17). Catalysed by trans-2,3-dihydro-3-hydroxyanthranilate isomerase: RG1141_CH19960, RG1141_CH29530.
- 5-Methylphenazine-1-carboxylate <=> Pyocyanine. 5-Methylphenazine-1-carboxylate + NADH + Oxygen <=> Pyocyanine + NAD+ + CO2 + H2O (R11346, EC 1.14.13.218). Catalysed by 5-methylphenazine-1-carboxylate 1-monooxygenase: RG1141_PA12940.
- D-Lysine <=> 6-Amino-2-oxohexanoate (R13034). Catalysed by D-lysine oxidase: RG1141_CH03310.
- L-Pipecolate <=> (S)-2,3,4,5-Tetrahydropyridine-2-carboxylate. (S)-2,3,4,5-Tetrahydropyridine-2-carboxylate <=> L-Pipecolate (R08414). Catalysed by L-pipecolate oxidase: RG1141_CH38880.
- L-2-Aminoadipate 6-semialdehyde <=> L-2-Aminoadipate (R13037). Catalysed by L-aminoadipate-semialdehyde dehydrogenase: RG1141_CH38890.
- 2-Phosphoglycolate <=> Glycolate. 2-Phosphoglycolate + H2O <=> Glycolate + Orthophosphate (R01334, EC 3.1.3.18). Catalysed by phosphoglycolate phosphatase: RG1141_CH04790, RG1141_CH16490, RG1141_CH18610, RG1141_PA06510.
- Glycolate + Oxygen <=> Glyoxylate + Hydrogen peroxide (R00475, EC 1.1.3.15). Catalysed by glycolate dehydrogenase FAD-linked subunit: glcD (RG1141_CH04010); glycolate dehydrogenase FAD-binding subunit: glcE (RG1141_CH04020); glycolate dehydrogenase iron-sulfur subunit: RG1141_CH04030.
- Hydroxypyruvate <=> D-Glycerate. D-Glycerate + NADP+ <=> Hydroxypyruvate + NADPH + H+ (R01392, EC 1.1.1.79, 1.1.1.81). Catalysed by glyoxylate/hydroxypyruvate reductase: RG1141_CH43140, RG1141_PA09480.
- Uridine <=> alpha-D-Ribose 1-phosphate. Uridine + Orthophosphate <=> Uracil + alpha-D-Ribose 1-phosphate (R01876, EC 2.4.2.3). Catalysed by uridine phosphorylase: RG1141_PA06430.
- Demethylmenaquinol <=> Menaquinol. Demethylmenaquinol + S-Adenosyl-L-methionine <=> Menaquinol + S-Adenosyl-L-homocysteine (R09736, EC 2.1.1.163). Catalysed by demethylmenaquinone methyltransferase / 2-methoxy-6-polyprenyl-1,4-benzoquinol methylase: RG1141_CH45210.
- 2-Polyprenyl-6-methoxyphenol <=> 2-Methoxy-6-all-trans-polyprenyl-1,4-benzoquinol. 2-Polyprenyl-6-methoxyphenol + Oxygen <=> 2-Methoxy-6-all-trans-polyprenyl-1,4-benzoquinol + H2O (R12658, EC 1.14.13.-). Catalysed by 2-octaprenyl-6-methoxyphenol hydroxylase: RG1141_CH17450, RG1141_CH37030.
- Xylitol <=> D-Xylulose. Xylitol + NAD+ <=> D-Xylulose + NADH + H+ (R01896, EC 1.1.1.9). Catalysed by D-xylulose reductase: RG1141_CH41290.
- D-Xylulose <=> D-Xylulose 5-phosphate. ATP + D-Xylulose <=> ADP + D-Xylulose 5-phosphate (R01639, EC 2.7.1.17). Catalysed by xylulokinase: RG1141_CH31250.
- trans-Cinnamate <=> cis-3-(3-Carboxyethenyl)-3,5-cyclohexadiene-1,2-diol. trans-Cinnamate + Oxygen + NADH + H+ <=> cis-3-(3-Carboxyethenyl)-3,5-cyclohexadiene-1,2-diol + NAD+ (R06783, EC 1.14.12.19). Catalysed by 3-phenylpropionate/trans-cinnamate dioxygenase ferredoxin reductase component: RG1141_CH09290, mocF (RG1141_PA12070), RG1141_PB00320; 3-phenylpropionate/trans-cinnamate dioxygenase ferredoxin component: RG1141_PA12080.
- p-Tolualdehyde <=> Toluate. p-Tolualdehyde + NADP+ + H2O <=> Toluate + NADPH + H+ (R05289, EC 1.2.1.28). Catalysed by benzaldehyde dehydrogenase (NAD): RG1141_PB00470.
- 2-Methylbenzaldehyde <=> o-Toluate. 2-Methylbenzaldehyde + NADP+ + H2O <=> o-Toluate + NADPH + H+ (R05663, EC 1.2.1.28). Catalysed by benzaldehyde dehydrogenase (NAD): RG1141_PB00470.
- 3-Methylbenzaldehyde <=> m-Methylbenzoate. 3-Methylbenzaldehyde + NADP+ + H2O <=> m-Methylbenzoate + NADPH + H+ (R05664, EC 1.2.1.28). Catalysed by benzaldehyde dehydrogenase (NAD): RG1141_PB00470.
- 5-Carboxy-2-pentenoyl-CoA <=> (3S)-3-Hydroxyadipyl-CoA. 5-Carboxy-2-pentenoyl-CoA + H2O <=> (3S)-3-Hydroxyadipyl-CoA (R06942, EC 4.2.1.17). Catalysed by enoyl-CoA hydratase: RG1141_CH45230; 3-hydroxyacyl-CoA dehydrogenase / enoyl-CoA hydratase / 3-hydroxybutyryl-CoA epimerase: RG1141_PA05190.
- (3S)-3-Hydroxyadipyl-CoA <=> 3-Oxoadipyl-CoA. (3S)-3-Hydroxyadipyl-CoA + NAD+ <=> 3-Oxoadipyl-CoA + NADH + H+ (R06941, EC 1.1.1.157, 1.1.1.35). Catalysed by 3-hydroxybutyryl-CoA dehydrogenase: RG1141_CH35240; 3-hydroxyacyl-CoA dehydrogenase / enoyl-CoA hydratase / 3-hydroxybutyryl-CoA epimerase: RG1141_PA05190.
- Coproporphyrin III <=> Fe-coproporphyrin III. Fe-coproporphyrin III + 2 H+ <=> Coproporphyrin III + Fe2+ (R11329, EC 4.99.1.9). Catalysed by protoporphyrin/coproporphyrin ferrochelatase: hemH.
- Glycine <=> Iminoglycine. Glycine + Oxygen <=> Iminoglycine + Hydrogen peroxide (R07463, EC 1.4.3.19). Catalysed by glycine oxidase: RG1141_CH26700.
- Oxaloacetate <=> Phosphoenolpyruvate. ATP + Oxaloacetate <=> ADP + Phosphoenolpyruvate + CO2 (R00341, EC 4.1.1.49). Catalysed by phosphoenolpyruvate carboxykinase (ATP): RG1141_CH40210.
- L-Galactose <=> L-Galactono-1,4-lactone. L-Galactose + NAD+ <=> L-Galactono-1,4-lactone + NADH + H+ (R07675, EC 1.1.1.122). Catalysed by D-threo-aldose 1-dehydrogenase: RG1141_PA05350.
- Oxaloacetate <=> L-Aspartate. L-Aspartate + 2-Oxoglutarate <=> Oxaloacetate + L-Glutamate (R00355, EC 2.6.1.1). Catalysed by aspartate aminotransferase: RG1141_CH24870, RG1141_CH33320, RG1141_PA03330.
- Glycine <=> 5-Aminolevulinate. Succinyl-CoA + Glycine <=> 5-Aminolevulinate + CoA + CO2 (R00830, EC 2.3.1.37). Catalysed by 5-aminolevulinate synthase: RG1141_CH35700.
- Sirohydrochlorin <=> Siroheme. Siroheme + 2 H+ <=> Fe2+ + Sirohydrochlorin (R02864, EC 4.99.1.4). Catalysed by uroporphyrin-III C-methyltransferase / precorrin-2 dehydrogenase / sirohydrochlorin ferrochelatase: RG1141_CH15800, RG1141_CH33440.
- N-Acetyl-L-citrulline <=> L-Citrulline. N-Acetyl-L-citrulline + H2O <=> Acetate + L-Citrulline (R09107, EC 3.5.1.16). Catalysed by acetylornithine deacetylase: argE, RG1141_PA04510, RG1141_PA08040.
- Anthraniloyl-CoA <=> 2-Methylquinolin-4-ol. Anthraniloyl-CoA + 2 Malonyl-CoA <=> 2-Methylquinolin-4-ol + 3 CO2 + 3 CoA (R12049, EC 2.3.1.-). Catalysed by acyl carrier protein: RG1141_CH10230.
- Indoleglycerol phosphate <=> Indole. Indoleglycerol phosphate <=> Indole + D-Glyceraldehyde 3-phosphate (R02340, EC 4.2.1.20). Catalysed by tryptophan synthase alpha chain: RG1141_CH40060; tryptophan synthase beta chain: RG1141_CH40050.
- Nitrogen <=> Ammonia. 16 ATP + Nitrogen + 8 Reduced ferredoxin + 8 H+ + 16 H2O <=> 16 Orthophosphate + 16 ADP + 8 Oxidized ferredoxin + 2 Ammonia + Hydrogen (R05185, EC 1.18.6.1). Catalysed by nitrogenase molybdenum-iron protein alpha chain: nifD (RG1141_PB00680); nitrogenase iron protein NifH: nifH (RG1141_PB00670); nitrogenase molybdenum-iron protein beta chain: nifK (RG1141_PB00690).
- Acetate <=> Acetyl-CoA. ATP + Acetate + CoA <=> AMP + Diphosphate + Acetyl-CoA (R00235, EC 6.2.1.1). Catalysed by acetyl-CoA synthetase: acsA (RG1141_CH04230), RG1141_CH39710.
- L-Gulonate <=> L-Gulono-1,4-lactone. L-Gulono-1,4-lactone + H2O <=> L-Gulonate (R02933, EC 3.1.1.17). Catalysed by gluconolactonase: RG1141_PA09080, RG1141_PA12980.
- 2-Amino-3-carboxymuconate semialdehyde <=> 2-Aminomuconate semialdehyde. 2-Amino-3-carboxymuconate semialdehyde <=> 2-Aminomuconate semialdehyde + CO2 (R04323, EC 4.1.1.45). Catalysed by aminocarboxymuconate-semialdehyde decarboxylase: RG1141_PA10270.
- 5,10-Methylenetetrahydrofolate <=> 5-Methyltetrahydrofolate. 5-Methyltetrahydrofolate + NAD+ <=> 5,10-Methylenetetrahydrofolate + NADH + H+ (R07168, EC 1.5.1.54). Catalysed by methylenetetrahydrofolate reductase (NADH): RG1141_CH21210, RG1141_CH37790.
- Thiamin monophosphate <=> Thiamine. Thiamin monophosphate + H2O <=> Thiamine + Orthophosphate (R02135, EC 3.1.3.1, 3.1.3.100). Catalysed by alkaline phosphatase: RG1141_CH42210; ribosome biogenesis GTPase / thiamine phosphate phosphatase: RG1141_CH09970.
- Thiamine <=> Thiamin diphosphate. ATP + Thiamine <=> AMP + Thiamin diphosphate (R00619, EC 2.7.6.2). Catalysed by thiamine pyrophosphokinase: RG1141_CH37190.
- L-Tryptophan <=> Tryptamine. L-Tryptophan <=> Tryptamine + CO2 (R00685, EC 4.1.1.105, 4.1.1.28). Catalysed by aromatic-L-amino-acid/L-tryptophan decarboxylase: RG1141_CH44630.
- 2-trans,6-trans-Farnesal <=> Farnesoic acid. 2-trans,6-trans-Farnesal + NAD+ + H2O <=> Farnesoic acid + NADH + H+ (R08146, EC 1.2.1.3). Catalysed by aldehyde dehydrogenase (NAD+): RG1141_CH27990, RG1141_PA09500.
- Pimeloyl-[acyl-carrier protein] <=> 8-Amino-7-oxononanoate. Pimeloyl-[acyl-carrier protein] + L-Alanine <=> 8-Amino-7-oxononanoate + Acyl-carrier protein + CO2 (R10124, EC 2.3.1.47). Catalysed by 8-amino-7-oxononanoate synthase: RG1141_PA08290, RG1141_PB01050.
- Pimeloyl-CoA <=> 8-Amino-7-oxononanoate. Pimeloyl-CoA + L-Alanine <=> 8-Amino-7-oxononanoate + CoA + CO2 (R03210, EC 2.3.1.47). Catalysed by 8-amino-7-oxononanoate synthase: RG1141_PA08290, RG1141_PB01050.
- Nicotinate <=> 6-Hydroxynicotinate. Nicotinate + H2O + 2 Ferricytochrome <=> 6-Hydroxynicotinate + 2 Ferrocytochrome + 2 H+ (R09473, EC 1.17.2.1). Catalysed by nicotinate dehydrogenase subunit A: RG1141_PA14110.
- Maleic acid <=> Fumarate (R01087, EC 5.2.1.1). Catalysed by maleate isomerase: RG1141_PA13070.
- L-Threonine <=> 2-Oxobutanoate. L-Threonine <=> 2-Oxobutanoate + Ammonia (R00996, EC 4.3.1.19). Catalysed by threonine dehydratase: RG1141_CH13340, RG1141_CH25990, RG1141_CH37540, RG1141_CH45090, eutB.
